AGORA2 Escherichia coli O104 H4 str H112180283: Unassigned
Organism: Escherichia coli O104 H4 str H112180283
5 reactions and 4 genes.

reaction | equation | compartment | EC | gene rule | PMID
r0318i: Propanoate:CoA ligase (AMP-forming) irreversible | ATP + proton + Propionate → Propinol adenylate + Diphosphate | cytosol | - | Escherichia_coli_O104_H4_str_H112180283__.RAST.CDS.256 or Escherichia_coli_O104_H4_str_H112180283__.RAST.CDS.257 | -
r0220: Propinol Adenylate:Coa Ligase (AMP-Forming) Ec:6.2.1.17 Ec:6.2.1.1 | Propinol adenylate + Coenzyme A ⇌ AMP + proton + Propanoyl-CoA | cytosol | 6.2.1.17 | Escherichia_coli_O104_H4_str_H112180283__.RAST.CDS.256 or Escherichia_coli_O104_H4_str_H112180283__.RAST.CDS.257 | -
r0339: ATP:(R)-Glycerate 3-Phosphotransferase Ec:2.7.1.31 | ATP + D-glycerate → 3-Phospho-D-glycerate + ADP + proton | cytosol | 2.7.1.31 | Escherichia_coli_O104_H4_str_H112180283__.RAST.CDS.5033 | -
r0422: Isocitrate:NADP+ Oxidoreductase (Decarboxylating) Ec:1.1.1.42 | Isocitrate + Nicotinamide adenine dinucleotide phosphate ⇌ oxalatosuccinate(3-) + proton + Nicotinamide adenine dinucleotide phosphate - reduced | cytosol | 1.1.1.42 | Escherichia_coli_O104_H4_str_H112180283__.RAST.CDS.4073 | -
r0082: Oxalosuccinate:NADP+ Oxidoreductase (Decarboxylating) Ec:1.1.1.42 | oxalatosuccinate(3-) + proton → 2-Oxoglutarate + Carbon dioxide | cytosol | 1.1.1.42 | Escherichia_coli_O104_H4_str_H112180283__.RAST.CDS.4073 | -